Cardiolipin Biosynthesis CL(18:1(9Z)/22:5(4Z,7Z,10Z,13Z,16Z)/20:4(5Z,8Z,11Z,14Z)/22:6(4Z,7Z,10Z,13Z,16Z,19Z)) (PW217732)

Organism: Homo sapiens
Category: Metabolic

Reactions among these elements
1. Dihydroxyacetone phosphate + NADH => Glycerol 3-phosphate + NAD; enzyme: Glycerol-3-phosphate dehydrogenase [NAD(+)], cytoplasmic (GPD1)
2. Oleoyl-CoA + Glycerol 3-phosphate => Coenzyme A + LysoPA(18:1(9Z)/0:0); enzyme: Glycerol-3-phosphate acyltransferase (GPAM), glycerol-3-phosphate acyltransferase
3. LysoPA(18:1(9Z)/0:0) + Osbondoyl-CoA => PA(18:1(9Z)/22:5(4Z,7Z,10Z,13Z,16Z)) + Coenzyme A; enzyme: 1-Acyl-sn-glycerol-3-phosphate acyltransferase epsilon (AGPAT5)
4. Cytidine triphosphate + PA(18:1(9Z)/22:5(4Z,7Z,10Z,13Z,16Z)) => Pyrophosphate + CDP-DG(18:1(9Z)/22:5(4Z,7Z,10Z,13Z,16Z)); enzyme: Phosphatidate cytidylyltransferase 2 (CDS2)
5. CDP-DG(18:1(9Z)/22:5(4Z,7Z,10Z,13Z,16Z)) + Glycerol 3-phosphate => PGP(18:1(9Z)/22:5(4Z,7Z,10Z,13Z,16Z)) + Cytidine monophosphate; enzyme: CDP-diacylglycerol--glycerol-3-phosphate 3-phosphatidyltransferase, mitochondrial (PGS1)

Proteins
Glycerol-3-phosphate dehydrogenase [NAD(+)], cytoplasmic (GPD1, P21695); 1-Acyl-sn-glycerol-3-phosphate acyltransferase epsilon (AGPAT5, Q9NUQ2); Phosphatidate cytidylyltransferase 2 (CDS2, O95674); CDP-diacylglycerol--glycerol-3-phosphate 3-phosphatidyltransferase, mitochondrial (PGS1, Q32NB8); Phosphatidylglycerophosphatase and protein-tyrosine phosphatase 1 (PTPMT1, Q8WUK0); Cardiolipin synthase (CRLS1, Q9UJA2); Glycerol-3-phosphate acyltransferase

Genes in the diagram
GPAM

Metabolites
CDP-DG(18:1(9Z)/22:5(4Z,7Z,10Z,13Z,16Z)); CDP-DG(20:4(5Z,8Z,11Z,14Z)/22:6(4Z,7Z,10Z,13Z,16Z,19Z)); Coenzyme A; Cytidine monophosphate; Cytidine triphosphate; Dihydroxyacetone phosphate; Glycerol 3-phosphate; Hydrogen Ion; LysoPA(18:1(9Z)/0:0); NAD; NADH; Oleoyl-CoA; Osbondoyl-CoA; PA(18:1(9Z)/22:5(4Z,7Z,10Z,13Z,16Z)); PG(16:0/16:0); PGP(18:1(9Z)/22:5(4Z,7Z,10Z,13Z,16Z)); Phosphate; Pyrophosphate; Water

Description
Cardiolipin (CL) is an important component of the inner mitochondrial membrane where it constitutes about 20% of the total lipid composition. It is essential for the optimal function of numerous enzymes that are involved in mitochondrial energy metabolism (Wikipedia). Cardiolipin biosynthesis occurs mainly in the mitochondria, but there also exists an alternative synthesis route for CDP-diacylglycerol that takes place in the endoplasmic reticulum. This second route may supplement this pathway. All membrane-localized enzymes are coloured dark green in the image. First, dihydroxyacetone phosphate (or glycerone phosphate) from glycolysis is used by the cytosolic enzyme glycerol-3-phosphate dehydrogenase [NAD(+)] to synthesize sn-glycerol 3-phosphate. Second, the mitochondrial outer membrane enzyme glycerol-3-phosphate acyltransferase esterifies an acyl-group to the sn-1 position of sn-glycerol 3-phosphate to form 1-acyl-sn-glycerol 3-phosphate (lysophosphatidic acid or LPA). Third, the enzyme 1-acyl-sn-glycerol-3-phosphate acyltransferase converts LPA into phosphatidic acid (PA or 1,2-diacyl-sn-glycerol 3-phosphate) by esterifying an acyl-group to the sn-2 position of the glycerol backbone. PA is then transferred to the inner mitochondrial membrane to continue cardiolipin synthesis. Fourth, magnesium-dependent phosphatidate cytidylyltransferase catalyzes the conversion of PA into CDP-diacylglycerol. Fifth, CDP-diacylglycerol--glycerol-3-phosphate 3-phosphatidyltransferase synthesizes phosphatidylglycerophosphate (PGP). Sixth, phosphatidylglycerophosphatase and protein-tyrosine phosphatase dephosphorylates PGP to form phosphatidylglycerol (PG). Last, cardiolipin synthase catalyzes the synthesis of cardiolipin by transferring a phosphatidyl group from a second CDP-diacylglycerol to PG. It requires a divalent metal cation cofactor.

References
PMID 16678169, PMID 21173190, PMID 22409430, PMID 16460752